The Consensus Genome-Scale Metabolic Model of Yeast (SysBioChalmers/workshops): Glycerophospholipid metabolism (part 3 of 5)
Organism: Saccharomyces cerevisiae S288C
572 reactions and 41 genes.

227. MLCL (1-16:1, 2-18:1, 4-16:1):PC (1-18:1, 2-16:1) acyltransferase, mitochondrial membrane (r_2799), EC 2.3.1.23
   monolysocardiolipin (1-16:1, 2-18:1, 4-16:1) + phosphatidylcholine (1-18:1, 2-16:1) ⇌ cardiolipin (1-16:1, 2-18:1, 3-16:1, 4-16:1) + 1-acylglycerophosphocholine (18:1)  (mitochondrial membrane)
   Genes: TAZ1

228. MLCL (2-18:1, 3-16:0, 4-16:1):PC (1-18:1, 2-16:1) acyltransferase, mitochondrial membrane (r_2671), EC 2.3.1.23
   monolysocardiolipin (2-18:1, 3-16:0, 4-16:1) + phosphatidylcholine (1-18:1, 2-16:1) ⇌ cardiolipin (1-16:1, 2-18:1, 3-16:0, 4-16:1) + 1-acylglycerophosphocholine (18:1)  (mitochondrial membrane)
   Genes: TAZ1

229. MLCL (2-18:1, 3-16:0, 4-16:1):PC (1-16:0, 2-16:1) acyltransferase, mitochondrial membrane (r_2668), EC 2.3.1.23
   monolysocardiolipin (2-18:1, 3-16:0, 4-16:1) + phosphatidylcholine (1-16:0, 2-16:1) ⇌ cardiolipin (1-16:1, 2-18:1, 3-16:0, 4-16:1) + 1-acylglycerophosphocholine (16:0)  (mitochondrial membrane)
   Genes: TAZ1

230. MLCL (2-18:1, 3-16:0, 4-16:1):PC (1-18:0, 2-16:1) acyltransferase, mitochondrial membrane (r_2670), EC 2.3.1.23
   monolysocardiolipin (2-18:1, 3-16:0, 4-16:1) + phosphatidylcholine (1-18:0, 2-16:1) ⇌ cardiolipin (1-16:1, 2-18:1, 3-16:0, 4-16:1) + 1-acylglycerophosphocholine (18:0)  (mitochondrial membrane)
   Genes: TAZ1

231. MLCL (2-18:1, 3-16:0, 4-16:1):PC (1-18:0, 2-18:1) acyltransferase, mitochondrial membrane (r_2674), EC 2.3.1.23
   monolysocardiolipin (2-18:1, 3-16:0, 4-16:1) + phosphatidylcholine (1-18:0, 2-18:1) ⇌ 1-acylglycerophosphocholine (18:0) + cardiolipin (1-18:1, 2-18:1, 3-16:0, 4-16:1)  (mitochondrial membrane)
   Genes: TAZ1

232. MLCL (2-18:1, 3-16:1, 4-16:1):PC (1-18:0, 2-18:1) acyltransferase, mitochondrial membrane (r_2682), EC 2.3.1.23
   monolysocardiolipin (2-18:1, 3-16:1, 4-16:1) + phosphatidylcholine (1-18:0, 2-18:1) ⇌ 1-acylglycerophosphocholine (18:0) + cardiolipin (1-18:1, 2-18:1, 3-16:1, 4-16:1)  (mitochondrial membrane)
   Genes: TAZ1

233. MLCL (2-18:1, 3-18:0, 4-16:1):PC (1-18:0, 2-16:1) acyltransferase, mitochondrial membrane (r_2686), EC 2.3.1.23
   monolysocardiolipin (2-18:1, 3-18:0, 4-16:1) + phosphatidylcholine (1-18:0, 2-16:1) ⇌ cardiolipin (1-16:1, 2-18:1, 3-18:0, 4-16:1) + 1-acylglycerophosphocholine (18:0)  (mitochondrial membrane)
   Genes: TAZ1

234. CL (1-16:1, 2-18:1, 3-18:0, 4-16:1) phospholipase (3-position), mitochondrial membrane (r_2618), EC 3.5.1.-
   H2O + cardiolipin (1-16:1, 2-18:1, 3-18:0, 4-16:1) → H+ + stearate + monolysocardiolipin (1-16:1, 2-18:1, 4-16:1)  (mitochondrial membrane)
   Genes: CLD1

235. MLCL (1-16:1, 2-18:1, 4-16:1):PC (1-16:0, 2-18:1) acyltransferase, mitochondrial membrane (r_2800), EC 2.3.1.23
   monolysocardiolipin (1-16:1, 2-18:1, 4-16:1) + phosphatidylcholine (1-16:0, 2-18:1) ⇌ cardiolipin (1-16:1, 2-18:1, 3-18:1, 4-16:1) + 1-acylglycerophosphocholine (16:0)  (mitochondrial membrane)
   Genes: TAZ1

236. MLCL (2-18:1, 3-18:1, 4-16:1):PC (1-16:0, 2-16:1) acyltransferase, mitochondrial membrane (r_2692), EC 2.3.1.23
   monolysocardiolipin (2-18:1, 3-18:1, 4-16:1) + phosphatidylcholine (1-16:0, 2-16:1) ⇌ cardiolipin (1-16:1, 2-18:1, 3-18:1, 4-16:1) + 1-acylglycerophosphocholine (16:0)  (mitochondrial membrane)
   Genes: TAZ1

237. MLCL (2-18:1, 3-18:1, 4-16:1):PC (1-16:1, 2-16:1) acyltransferase, mitochondrial membrane (r_2693), EC 2.3.1.23
   monolysocardiolipin (2-18:1, 3-18:1, 4-16:1) + phosphatidylcholine (1-16:1, 2-16:1) ⇌ cardiolipin (1-16:1, 2-18:1, 3-18:1, 4-16:1) + 1-acylglycerophosphocholine (16:1)  (mitochondrial membrane)
   Genes: TAZ1

238. MLCL (2-18:1, 3-18:1, 4-16:1):PC (1-18:0, 2-16:1) acyltransferase, mitochondrial membrane (r_2694), EC 2.3.1.23
   monolysocardiolipin (2-18:1, 3-18:1, 4-16:1) + phosphatidylcholine (1-18:0, 2-16:1) ⇌ cardiolipin (1-16:1, 2-18:1, 3-18:1, 4-16:1) + 1-acylglycerophosphocholine (18:0)  (mitochondrial membrane)
   Genes: TAZ1

239. MLCL (2-18:1, 3-18:1, 4-16:1):PC (1-18:1, 2-16:1) acyltransferase, mitochondrial membrane (r_2695), EC 2.3.1.23
   monolysocardiolipin (2-18:1, 3-18:1, 4-16:1) + phosphatidylcholine (1-18:1, 2-16:1) ⇌ cardiolipin (1-16:1, 2-18:1, 3-18:1, 4-16:1) + 1-acylglycerophosphocholine (18:1)  (mitochondrial membrane)
   Genes: TAZ1

240. MLCL (1-16:1, 2-18:1, 4-16:1):PC (1-16:1, 2-18:1) acyltransferase, mitochondrial membrane (r_2801), EC 2.3.1.23
   monolysocardiolipin (1-16:1, 2-18:1, 4-16:1) + phosphatidylcholine (1-16:1, 2-18:1) ⇌ cardiolipin (1-16:1, 2-18:1, 3-18:1, 4-16:1) + 1-acylglycerophosphocholine (16:1)  (mitochondrial membrane)
   Genes: TAZ1

241. MLCL (1-16:1, 2-18:1, 4-16:1):PC (1-18:0, 2-18:1) acyltransferase, mitochondrial membrane (r_2802), EC 2.3.1.23
   monolysocardiolipin (1-16:1, 2-18:1, 4-16:1) + phosphatidylcholine (1-18:0, 2-18:1) ⇌ cardiolipin (1-16:1, 2-18:1, 3-18:1, 4-16:1) + 1-acylglycerophosphocholine (18:0)  (mitochondrial membrane)
   Genes: TAZ1

242. MLCL (1-16:1, 2-18:1, 4-16:1):PC (1-18:1, 2-18:1) acyltransferase, mitochondrial membrane (r_2803), EC 2.3.1.23
   monolysocardiolipin (1-16:1, 2-18:1, 4-16:1) + phosphatidylcholine (1-18:1, 2-18:1) ⇌ cardiolipin (1-16:1, 2-18:1, 3-18:1, 4-16:1) + 1-acylglycerophosphocholine (18:1)  (mitochondrial membrane)
   Genes: TAZ1

243. MLCL (2-18:1, 3-16:0, 4-16:1):PC (1-18:1, 2-18:1) acyltransferase, mitochondrial membrane (r_2675), EC 2.3.1.23
   monolysocardiolipin (2-18:1, 3-16:0, 4-16:1) + phosphatidylcholine (1-18:1, 2-18:1) ⇌ 1-acylglycerophosphocholine (18:1) + cardiolipin (1-18:1, 2-18:1, 3-16:0, 4-16:1)  (mitochondrial membrane)
   Genes: TAZ1

244. MLCL (2-18:1, 3-16:1, 4-16:1):PC (1-18:1, 2-18:1) acyltransferase, mitochondrial membrane (r_2683), EC 2.3.1.23
   monolysocardiolipin (2-18:1, 3-16:1, 4-16:1) + phosphatidylcholine (1-18:1, 2-18:1) ⇌ 1-acylglycerophosphocholine (18:1) + cardiolipin (1-18:1, 2-18:1, 3-16:1, 4-16:1)  (mitochondrial membrane)
   Genes: TAZ1

245. MLCL (2-18:1, 3-18:0, 4-16:1):PC (1-18:1, 2-16:1) acyltransferase, mitochondrial membrane (r_2687), EC 2.3.1.23
   monolysocardiolipin (2-18:1, 3-18:0, 4-16:1) + phosphatidylcholine (1-18:1, 2-16:1) ⇌ cardiolipin (1-16:1, 2-18:1, 3-18:0, 4-16:1) + 1-acylglycerophosphocholine (18:1)  (mitochondrial membrane)
   Genes: TAZ1

246. MLCL (2-18:1, 3-18:0, 4-16:1):PC (1-16:0, 2-16:1) acyltransferase, mitochondrial membrane (r_2684), EC 2.3.1.23
   monolysocardiolipin (2-18:1, 3-18:0, 4-16:1) + phosphatidylcholine (1-16:0, 2-16:1) ⇌ cardiolipin (1-16:1, 2-18:1, 3-18:0, 4-16:1) + 1-acylglycerophosphocholine (16:0)  (mitochondrial membrane)
   Genes: TAZ1

247. MLCL (2-18:1, 3-18:0, 4-16:1):PC (1-16:1, 2-16:1) acyltransferase, mitochondrial membrane (r_2685), EC 2.3.1.23
   monolysocardiolipin (2-18:1, 3-18:0, 4-16:1) + phosphatidylcholine (1-16:1, 2-16:1) ⇌ cardiolipin (1-16:1, 2-18:1, 3-18:0, 4-16:1) + 1-acylglycerophosphocholine (16:1)  (mitochondrial membrane)
   Genes: TAZ1

248. MLCL (2-18:1, 3-16:0, 4-16:1):PC (1-16:1, 2-18:1) acyltransferase, mitochondrial membrane (r_2673), EC 2.3.1.23
   monolysocardiolipin (2-18:1, 3-16:0, 4-16:1) + phosphatidylcholine (1-16:1, 2-18:1) ⇌ 1-acylglycerophosphocholine (16:1) + cardiolipin (1-18:1, 2-18:1, 3-16:0, 4-16:1)  (mitochondrial membrane)
   Genes: TAZ1

249. MLCL (2-18:1, 3-16:1, 4-16:1):PC (1-16:1, 2-18:1) acyltransferase, mitochondrial membrane (r_2681), EC 2.3.1.23
   monolysocardiolipin (2-18:1, 3-16:1, 4-16:1) + phosphatidylcholine (1-16:1, 2-18:1) ⇌ 1-acylglycerophosphocholine (16:1) + cardiolipin (1-18:1, 2-18:1, 3-16:1, 4-16:1)  (mitochondrial membrane)
   Genes: TAZ1

250. MLCL (2-18:1, 3-18:0, 4-16:1):PC (1-16:1, 2-18:1) acyltransferase, mitochondrial membrane (r_2689), EC 2.3.1.23
   monolysocardiolipin (2-18:1, 3-18:0, 4-16:1) + phosphatidylcholine (1-16:1, 2-18:1) ⇌ 1-acylglycerophosphocholine (16:1) + cardiolipin (1-18:1, 2-18:1, 3-18:0, 4-16:1)  (mitochondrial membrane)
   Genes: TAZ1

251. MLCL (2-18:1, 3-18:1, 4-16:1):PC (1-16:1, 2-18:1) acyltransferase, mitochondrial membrane (r_2697), EC 2.3.1.23
   monolysocardiolipin (2-18:1, 3-18:1, 4-16:1) + phosphatidylcholine (1-16:1, 2-18:1) ⇌ 1-acylglycerophosphocholine (16:1) + cardiolipin (1-18:1, 2-18:1, 3-18:1, 4-16:1)  (mitochondrial membrane)
   Genes: TAZ1

252. MLCL (2-18:1, 3-16:0, 4-18:1):PC (1-16:1, 2-16:1) acyltransferase, mitochondrial membrane (r_2701), EC 2.3.1.23
   monolysocardiolipin (2-18:1, 3-16:0, 4-18:1) + phosphatidylcholine (1-16:1, 2-16:1) ⇌ cardiolipin (1-16:1, 2-18:1, 3-16:0, 4-18:1) + 1-acylglycerophosphocholine (16:1)  (mitochondrial membrane)
   Genes: TAZ1

253. CL (1-16:1, 2-18:1, 3-16:0, 4-18:1) phospholipase (3-position), mitochondrial membrane (r_2619), EC 3.5.1.-
   H2O + cardiolipin (1-16:1, 2-18:1, 3-16:0, 4-18:1) → H+ + palmitate + monolysocardiolipin (1-16:1, 2-18:1, 4-18:1)  (mitochondrial membrane)
   Genes: CLD1

254. MLCL (1-16:1, 2-18:1, 4-18:1):PC (1-16:0, 2-16:1) acyltransferase, mitochondrial membrane (r_2804), EC 2.3.1.23
   monolysocardiolipin (1-16:1, 2-18:1, 4-18:1) + phosphatidylcholine (1-16:0, 2-16:1) ⇌ cardiolipin (1-16:1, 2-18:1, 3-16:1, 4-18:1) + 1-acylglycerophosphocholine (16:0)  (mitochondrial membrane)
   Genes: TAZ1

255. MLCL (2-18:1, 3-16:1, 4-18:1):PC (1-16:0, 2-16:1) acyltransferase, mitochondrial membrane (r_2708), EC 2.3.1.23
   monolysocardiolipin (2-18:1, 3-16:1, 4-18:1) + phosphatidylcholine (1-16:0, 2-16:1) ⇌ cardiolipin (1-16:1, 2-18:1, 3-16:1, 4-18:1) + 1-acylglycerophosphocholine (16:0)  (mitochondrial membrane)
   Genes: TAZ1

256. MLCL (2-18:1, 3-16:1, 4-18:1):PC (1-16:1, 2-16:1) acyltransferase, mitochondrial membrane (r_2709), EC 2.3.1.23
   monolysocardiolipin (2-18:1, 3-16:1, 4-18:1) + phosphatidylcholine (1-16:1, 2-16:1) ⇌ cardiolipin (1-16:1, 2-18:1, 3-16:1, 4-18:1) + 1-acylglycerophosphocholine (16:1)  (mitochondrial membrane)
   Genes: TAZ1

257. MLCL (2-18:1, 3-16:1, 4-18:1):PC (1-18:0, 2-16:1) acyltransferase, mitochondrial membrane (r_2710), EC 2.3.1.23
   monolysocardiolipin (2-18:1, 3-16:1, 4-18:1) + phosphatidylcholine (1-18:0, 2-16:1) ⇌ cardiolipin (1-16:1, 2-18:1, 3-16:1, 4-18:1) + 1-acylglycerophosphocholine (18:0)  (mitochondrial membrane)
   Genes: TAZ1

258. MLCL (2-18:1, 3-16:1, 4-18:1):PC (1-18:1, 2-16:1) acyltransferase, mitochondrial membrane (r_2711), EC 2.3.1.23
   monolysocardiolipin (2-18:1, 3-16:1, 4-18:1) + phosphatidylcholine (1-18:1, 2-16:1) ⇌ cardiolipin (1-16:1, 2-18:1, 3-16:1, 4-18:1) + 1-acylglycerophosphocholine (18:1)  (mitochondrial membrane)
   Genes: TAZ1

259. MLCL (1-16:1, 2-18:1, 4-18:1):PC (1-16:1, 2-16:1) acyltransferase, mitochondrial membrane (r_2805), EC 2.3.1.23
   monolysocardiolipin (1-16:1, 2-18:1, 4-18:1) + phosphatidylcholine (1-16:1, 2-16:1) ⇌ cardiolipin (1-16:1, 2-18:1, 3-16:1, 4-18:1) + 1-acylglycerophosphocholine (16:1)  (mitochondrial membrane)
   Genes: TAZ1

260. MLCL (1-16:1, 2-18:1, 4-18:1):PC (1-18:0, 2-16:1) acyltransferase, mitochondrial membrane (r_2806), EC 2.3.1.23
   monolysocardiolipin (1-16:1, 2-18:1, 4-18:1) + phosphatidylcholine (1-18:0, 2-16:1) ⇌ cardiolipin (1-16:1, 2-18:1, 3-16:1, 4-18:1) + 1-acylglycerophosphocholine (18:0)  (mitochondrial membrane)
   Genes: TAZ1

261. MLCL (1-16:1, 2-18:1, 4-18:1):PC (1-18:1, 2-16:1) acyltransferase, mitochondrial membrane (r_2807), EC 2.3.1.23
   monolysocardiolipin (1-16:1, 2-18:1, 4-18:1) + phosphatidylcholine (1-18:1, 2-16:1) ⇌ cardiolipin (1-16:1, 2-18:1, 3-16:1, 4-18:1) + 1-acylglycerophosphocholine (18:1)  (mitochondrial membrane)
   Genes: TAZ1

262. MLCL (2-18:1, 3-18:0, 4-16:1):PC (1-18:1, 2-18:1) acyltransferase, mitochondrial membrane (r_2691), EC 2.3.1.23
   monolysocardiolipin (2-18:1, 3-18:0, 4-16:1) + phosphatidylcholine (1-18:1, 2-18:1) ⇌ 1-acylglycerophosphocholine (18:1) + cardiolipin (1-18:1, 2-18:1, 3-18:0, 4-16:1)  (mitochondrial membrane)
   Genes: TAZ1

263. MLCL (2-18:1, 3-18:1, 4-16:1):PC (1-18:1, 2-18:1) acyltransferase, mitochondrial membrane (r_2699), EC 2.3.1.23
   monolysocardiolipin (2-18:1, 3-18:1, 4-16:1) + phosphatidylcholine (1-18:1, 2-18:1) ⇌ 1-acylglycerophosphocholine (18:1) + cardiolipin (1-18:1, 2-18:1, 3-18:1, 4-16:1)  (mitochondrial membrane)
   Genes: TAZ1

264. MLCL (2-18:1, 3-16:0, 4-18:1):PC (1-18:1, 2-16:1) acyltransferase, mitochondrial membrane (r_2703), EC 2.3.1.23
   monolysocardiolipin (2-18:1, 3-16:0, 4-18:1) + phosphatidylcholine (1-18:1, 2-16:1) ⇌ cardiolipin (1-16:1, 2-18:1, 3-16:0, 4-18:1) + 1-acylglycerophosphocholine (18:1)  (mitochondrial membrane)
   Genes: TAZ1

265. MLCL (2-18:1, 3-16:0, 4-18:1):PC (1-16:0, 2-16:1) acyltransferase, mitochondrial membrane (r_2700), EC 2.3.1.23
   monolysocardiolipin (2-18:1, 3-16:0, 4-18:1) + phosphatidylcholine (1-16:0, 2-16:1) ⇌ cardiolipin (1-16:1, 2-18:1, 3-16:0, 4-18:1) + 1-acylglycerophosphocholine (16:0)  (mitochondrial membrane)
   Genes: TAZ1

266. MLCL (2-18:1, 3-16:0, 4-18:1):PC (1-18:0, 2-16:1) acyltransferase, mitochondrial membrane (r_2702), EC 2.3.1.23
   monolysocardiolipin (2-18:1, 3-16:0, 4-18:1) + phosphatidylcholine (1-18:0, 2-16:1) ⇌ cardiolipin (1-16:1, 2-18:1, 3-16:0, 4-18:1) + 1-acylglycerophosphocholine (18:0)  (mitochondrial membrane)
   Genes: TAZ1

267. MLCL (2-18:1, 3-18:0, 4-16:1):PC (1-18:0, 2-18:1) acyltransferase, mitochondrial membrane (r_2690), EC 2.3.1.23
   monolysocardiolipin (2-18:1, 3-18:0, 4-16:1) + phosphatidylcholine (1-18:0, 2-18:1) ⇌ 1-acylglycerophosphocholine (18:0) + cardiolipin (1-18:1, 2-18:1, 3-18:0, 4-16:1)  (mitochondrial membrane)
   Genes: TAZ1

268. MLCL (2-18:1, 3-18:1, 4-16:1):PC (1-18:0, 2-18:1) acyltransferase, mitochondrial membrane (r_2698), EC 2.3.1.23
   monolysocardiolipin (2-18:1, 3-18:1, 4-16:1) + phosphatidylcholine (1-18:0, 2-18:1) ⇌ 1-acylglycerophosphocholine (18:0) + cardiolipin (1-18:1, 2-18:1, 3-18:1, 4-16:1)  (mitochondrial membrane)
   Genes: TAZ1

269. MLCL (2-18:1, 3-16:0, 4-18:1):PC (1-18:0, 2-18:1) acyltransferase, mitochondrial membrane (r_2706), EC 2.3.1.23
   monolysocardiolipin (2-18:1, 3-16:0, 4-18:1) + phosphatidylcholine (1-18:0, 2-18:1) ⇌ 1-acylglycerophosphocholine (18:0) + cardiolipin (1-18:1, 2-18:1, 3-16:0, 4-18:1)  (mitochondrial membrane)
   Genes: TAZ1

270. MLCL (2-18:1, 3-16:1, 4-18:1):PC (1-18:0, 2-18:1) acyltransferase, mitochondrial membrane (r_2714), EC 2.3.1.23
   monolysocardiolipin (2-18:1, 3-16:1, 4-18:1) + phosphatidylcholine (1-18:0, 2-18:1) ⇌ 1-acylglycerophosphocholine (18:0) + cardiolipin (1-18:1, 2-18:1, 3-16:1, 4-18:1)  (mitochondrial membrane)
   Genes: TAZ1

271. MLCL (1-16:0, 2-16:1, 4-16:1):PC (1-18:0, 2-16:1) acyltransferase, mitochondrial membrane (r_2718), EC 2.3.1.23
   monolysocardiolipin (1-16:0, 2-16:1, 4-16:1) + phosphatidylcholine (1-18:0, 2-16:1) ⇌ cardiolipin (1-16:0, 2-16:1, 3-16:1, 4-16:1) + 1-acylglycerophosphocholine (18:0)  (mitochondrial membrane)
   Genes: TAZ1

272. CL (1-16:0, 2-16:1, 3-16:1, 4-16:1) phospholipase (1-position), mitochondrial membrane (r_2585), EC 3.5.1.-
   H2O + cardiolipin (1-16:0, 2-16:1, 3-16:1, 4-16:1) → H+ + palmitate + monolysocardiolipin (2-16:1, 3-16:1, 4-16:1)  (mitochondrial membrane)
   Genes: CLD1

273. MLCL (1-16:0, 2-16:1, 4-16:1):PC (1-16:0, 2-16:1) acyltransferase, mitochondrial membrane (r_2716), EC 2.3.1.23
   monolysocardiolipin (1-16:0, 2-16:1, 4-16:1) + phosphatidylcholine (1-16:0, 2-16:1) ⇌ cardiolipin (1-16:0, 2-16:1, 3-16:1, 4-16:1) + 1-acylglycerophosphocholine (16:0)  (mitochondrial membrane)
   Genes: TAZ1

274. MLCL (1-16:0, 2-16:1, 4-16:1):PC (1-16:1, 2-16:1) acyltransferase, mitochondrial membrane (r_2717), EC 2.3.1.23
   monolysocardiolipin (1-16:0, 2-16:1, 4-16:1) + phosphatidylcholine (1-16:1, 2-16:1) ⇌ cardiolipin (1-16:0, 2-16:1, 3-16:1, 4-16:1) + 1-acylglycerophosphocholine (16:1)  (mitochondrial membrane)
   Genes: TAZ1

275. MLCL (1-16:0, 2-16:1, 4-16:1):PC (1-18:1, 2-16:1) acyltransferase, mitochondrial membrane (r_2719), EC 2.3.1.23
   monolysocardiolipin (1-16:0, 2-16:1, 4-16:1) + phosphatidylcholine (1-18:1, 2-16:1) ⇌ cardiolipin (1-16:0, 2-16:1, 3-16:1, 4-16:1) + 1-acylglycerophosphocholine (18:1)  (mitochondrial membrane)
   Genes: TAZ1

276. MLCL (2-18:1, 3-16:0, 4-18:1):PC (1-18:1, 2-18:1) acyltransferase, mitochondrial membrane (r_2707), EC 2.3.1.23
   monolysocardiolipin (2-18:1, 3-16:0, 4-18:1) + phosphatidylcholine (1-18:1, 2-18:1) ⇌ 1-acylglycerophosphocholine (18:1) + cardiolipin (1-18:1, 2-18:1, 3-16:0, 4-18:1)  (mitochondrial membrane)
   Genes: TAZ1

277. MLCL (2-18:1, 3-16:1, 4-18:1):PC (1-18:1, 2-18:1) acyltransferase, mitochondrial membrane (r_2715), EC 2.3.1.23
   monolysocardiolipin (2-18:1, 3-16:1, 4-18:1) + phosphatidylcholine (1-18:1, 2-18:1) ⇌ 1-acylglycerophosphocholine (18:1) + cardiolipin (1-18:1, 2-18:1, 3-16:1, 4-18:1)  (mitochondrial membrane)
   Genes: TAZ1

278. MLCL (1-16:0, 2-16:1, 4-16:1):PC (1-18:1, 2-18:1) acyltransferase, mitochondrial membrane (r_2723), EC 2.3.1.23
   monolysocardiolipin (1-16:0, 2-16:1, 4-16:1) + phosphatidylcholine (1-18:1, 2-18:1) ⇌ cardiolipin (1-16:0, 2-16:1, 3-18:1, 4-16:1) + 1-acylglycerophosphocholine (18:1)  (mitochondrial membrane)
   Genes: TAZ1

279. CL (1-16:0, 2-16:1, 3-18:1, 4-16:1) phospholipase (1-position), mitochondrial membrane (r_2587), EC 3.5.1.-
   H2O + cardiolipin (1-16:0, 2-16:1, 3-18:1, 4-16:1) → H+ + palmitate + monolysocardiolipin (2-16:1, 3-18:1, 4-16:1)  (mitochondrial membrane)
   Genes: CLD1

280. MLCL (1-16:0, 2-16:1, 4-16:1):PC (1-16:0, 2-18:1) acyltransferase, mitochondrial membrane (r_2720), EC 2.3.1.23
   monolysocardiolipin (1-16:0, 2-16:1, 4-16:1) + phosphatidylcholine (1-16:0, 2-18:1) ⇌ cardiolipin (1-16:0, 2-16:1, 3-18:1, 4-16:1) + 1-acylglycerophosphocholine (16:0)  (mitochondrial membrane)
   Genes: TAZ1

281. MLCL (1-16:0, 2-16:1, 4-16:1):PC (1-16:1, 2-18:1) acyltransferase, mitochondrial membrane (r_2721), EC 2.3.1.23
   monolysocardiolipin (1-16:0, 2-16:1, 4-16:1) + phosphatidylcholine (1-16:1, 2-18:1) ⇌ cardiolipin (1-16:0, 2-16:1, 3-18:1, 4-16:1) + 1-acylglycerophosphocholine (16:1)  (mitochondrial membrane)
   Genes: TAZ1

282. MLCL (1-16:0, 2-16:1, 4-16:1):PC (1-18:0, 2-18:1) acyltransferase, mitochondrial membrane (r_2722), EC 2.3.1.23
   monolysocardiolipin (1-16:0, 2-16:1, 4-16:1) + phosphatidylcholine (1-18:0, 2-18:1) ⇌ cardiolipin (1-16:0, 2-16:1, 3-18:1, 4-16:1) + 1-acylglycerophosphocholine (18:0)  (mitochondrial membrane)
   Genes: TAZ1

283. MLCL (1-16:0, 2-16:1, 4-18:1):PC (1-18:0, 2-16:1) acyltransferase, mitochondrial membrane (r_2726), EC 2.3.1.23
   monolysocardiolipin (1-16:0, 2-16:1, 4-18:1) + phosphatidylcholine (1-18:0, 2-16:1) ⇌ cardiolipin (1-16:0, 2-16:1, 3-16:1, 4-18:1) + 1-acylglycerophosphocholine (18:0)  (mitochondrial membrane)
   Genes: TAZ1

284. CL (1-16:0, 2-16:1, 3-16:1, 4-18:1) phospholipase (1-position), mitochondrial membrane (r_2589), EC 3.5.1.-
   H2O + cardiolipin (1-16:0, 2-16:1, 3-16:1, 4-18:1) → H+ + palmitate + monolysocardiolipin (2-16:1, 3-16:1, 4-18:1)  (mitochondrial membrane)
   Genes: CLD1

285. MLCL (1-16:0, 2-16:1, 4-18:1):PC (1-16:0, 2-16:1) acyltransferase, mitochondrial membrane (r_2724), EC 2.3.1.23
   monolysocardiolipin (1-16:0, 2-16:1, 4-18:1) + phosphatidylcholine (1-16:0, 2-16:1) ⇌ cardiolipin (1-16:0, 2-16:1, 3-16:1, 4-18:1) + 1-acylglycerophosphocholine (16:0)  (mitochondrial membrane)
   Genes: TAZ1

286. MLCL (1-16:0, 2-16:1, 4-18:1):PC (1-16:1, 2-16:1) acyltransferase, mitochondrial membrane (r_2725), EC 2.3.1.23
   monolysocardiolipin (1-16:0, 2-16:1, 4-18:1) + phosphatidylcholine (1-16:1, 2-16:1) ⇌ cardiolipin (1-16:0, 2-16:1, 3-16:1, 4-18:1) + 1-acylglycerophosphocholine (16:1)  (mitochondrial membrane)
   Genes: TAZ1

287. MLCL (1-16:0, 2-16:1, 4-18:1):PC (1-18:1, 2-16:1) acyltransferase, mitochondrial membrane (r_2727), EC 2.3.1.23
   monolysocardiolipin (1-16:0, 2-16:1, 4-18:1) + phosphatidylcholine (1-18:1, 2-16:1) ⇌ cardiolipin (1-16:0, 2-16:1, 3-16:1, 4-18:1) + 1-acylglycerophosphocholine (18:1)  (mitochondrial membrane)
   Genes: TAZ1

288. MLCL (1-16:0, 2-16:1, 4-18:1):PC (1-18:1, 2-18:1) acyltransferase, mitochondrial membrane (r_2731), EC 2.3.1.23
   monolysocardiolipin (1-16:0, 2-16:1, 4-18:1) + phosphatidylcholine (1-18:1, 2-18:1) ⇌ 1-acylglycerophosphocholine (18:1) + cardiolipin (1-16:0, 2-16:1, 3-18:1, 4-18:1)  (mitochondrial membrane)
   Genes: TAZ1

289. MLCL (1-16:1, 2-16:1, 4-18:1):PC (1-18:1, 2-18:1) acyltransferase, mitochondrial membrane (r_2747), EC 2.3.1.23
   monolysocardiolipin (1-16:1, 2-16:1, 4-18:1) + phosphatidylcholine (1-18:1, 2-18:1) ⇌ 1-acylglycerophosphocholine (18:1) + cardiolipin (1-16:1, 2-16:1, 3-18:1, 4-18:1)  (mitochondrial membrane)
   Genes: TAZ1

290. MLCL (1-18:0, 2-16:1, 4-16:1):PC (1-18:1, 2-16:1) acyltransferase, mitochondrial membrane (r_2751), EC 2.3.1.23
   monolysocardiolipin (1-18:0, 2-16:1, 4-16:1) + phosphatidylcholine (1-18:1, 2-16:1) ⇌ cardiolipin (1-18:0, 2-16:1, 3-16:1, 4-16:1) + 1-acylglycerophosphocholine (18:1)  (mitochondrial membrane)
   Genes: TAZ1

291. CL (1-18:0, 2-16:1, 3-16:1, 4-16:1) phospholipase (1-position), mitochondrial membrane (r_2591), EC 3.5.1.-
   H2O + cardiolipin (1-18:0, 2-16:1, 3-16:1, 4-16:1) → H+ + monolysocardiolipin (2-16:1, 3-16:1, 4-16:1) + stearate  (mitochondrial membrane)
   Genes: CLD1

292. MLCL (1-18:0, 2-16:1, 4-16:1):PC (1-16:0, 2-16:1) acyltransferase, mitochondrial membrane (r_2748), EC 2.3.1.23
   monolysocardiolipin (1-18:0, 2-16:1, 4-16:1) + phosphatidylcholine (1-16:0, 2-16:1) ⇌ cardiolipin (1-18:0, 2-16:1, 3-16:1, 4-16:1) + 1-acylglycerophosphocholine (16:0)  (mitochondrial membrane)
   Genes: TAZ1

293. MLCL (1-18:0, 2-16:1, 4-16:1):PC (1-16:1, 2-16:1) acyltransferase, mitochondrial membrane (r_2749), EC 2.3.1.23
   monolysocardiolipin (1-18:0, 2-16:1, 4-16:1) + phosphatidylcholine (1-16:1, 2-16:1) ⇌ cardiolipin (1-18:0, 2-16:1, 3-16:1, 4-16:1) + 1-acylglycerophosphocholine (16:1)  (mitochondrial membrane)
   Genes: TAZ1

294. MLCL (1-18:0, 2-16:1, 4-16:1):PC (1-18:0, 2-16:1) acyltransferase, mitochondrial membrane (r_2750), EC 2.3.1.23
   monolysocardiolipin (1-18:0, 2-16:1, 4-16:1) + phosphatidylcholine (1-18:0, 2-16:1) ⇌ cardiolipin (1-18:0, 2-16:1, 3-16:1, 4-16:1) + 1-acylglycerophosphocholine (18:0)  (mitochondrial membrane)
   Genes: TAZ1

295. MLCL (1-16:0, 2-16:1, 4-18:1):PC (1-18:0, 2-18:1) acyltransferase, mitochondrial membrane (r_2730), EC 2.3.1.23
   monolysocardiolipin (1-16:0, 2-16:1, 4-18:1) + phosphatidylcholine (1-18:0, 2-18:1) ⇌ 1-acylglycerophosphocholine (18:0) + cardiolipin (1-16:0, 2-16:1, 3-18:1, 4-18:1)  (mitochondrial membrane)
   Genes: TAZ1

296. MLCL (1-16:1, 2-16:1, 4-18:1):PC (1-18:0, 2-18:1) acyltransferase, mitochondrial membrane (r_2746), EC 2.3.1.23
   monolysocardiolipin (1-16:1, 2-16:1, 4-18:1) + phosphatidylcholine (1-18:0, 2-18:1) ⇌ 1-acylglycerophosphocholine (18:0) + cardiolipin (1-16:1, 2-16:1, 3-18:1, 4-18:1)  (mitochondrial membrane)
   Genes: TAZ1

297. MLCL (1-18:0, 2-16:1, 4-16:1):PC (1-18:0, 2-18:1) acyltransferase, mitochondrial membrane (r_2754), EC 2.3.1.23
   monolysocardiolipin (1-18:0, 2-16:1, 4-16:1) + phosphatidylcholine (1-18:0, 2-18:1) ⇌ cardiolipin (1-18:0, 2-16:1, 3-18:1, 4-16:1) + 1-acylglycerophosphocholine (18:0)  (mitochondrial membrane)
   Genes: TAZ1

298. CL (1-18:0, 2-16:1, 3-18:1, 4-16:1) phospholipase (1-position), mitochondrial membrane (r_2593), EC 3.5.1.-
   H2O + cardiolipin (1-18:0, 2-16:1, 3-18:1, 4-16:1) → H+ + monolysocardiolipin (2-16:1, 3-18:1, 4-16:1) + stearate  (mitochondrial membrane)
   Genes: CLD1

299. MLCL (1-18:0, 2-16:1, 4-16:1):PC (1-16:0, 2-18:1) acyltransferase, mitochondrial membrane (r_2752), EC 2.3.1.23
   monolysocardiolipin (1-18:0, 2-16:1, 4-16:1) + phosphatidylcholine (1-16:0, 2-18:1) ⇌ cardiolipin (1-18:0, 2-16:1, 3-18:1, 4-16:1) + 1-acylglycerophosphocholine (16:0)  (mitochondrial membrane)
   Genes: TAZ1

300. MLCL (1-18:0, 2-16:1, 4-16:1):PC (1-16:1, 2-18:1) acyltransferase, mitochondrial membrane (r_2753), EC 2.3.1.23
   monolysocardiolipin (1-18:0, 2-16:1, 4-16:1) + phosphatidylcholine (1-16:1, 2-18:1) ⇌ cardiolipin (1-18:0, 2-16:1, 3-18:1, 4-16:1) + 1-acylglycerophosphocholine (16:1)  (mitochondrial membrane)
   Genes: TAZ1

301. MLCL (1-18:0, 2-16:1, 4-16:1):PC (1-18:1, 2-18:1) acyltransferase, mitochondrial membrane (r_2755), EC 2.3.1.23
   monolysocardiolipin (1-18:0, 2-16:1, 4-16:1) + phosphatidylcholine (1-18:1, 2-18:1) ⇌ cardiolipin (1-18:0, 2-16:1, 3-18:1, 4-16:1) + 1-acylglycerophosphocholine (18:1)  (mitochondrial membrane)
   Genes: TAZ1

302. MLCL (1-18:0, 2-16:1, 4-18:1):PC (1-18:1, 2-16:1) acyltransferase, mitochondrial membrane (r_2759), EC 2.3.1.23
   monolysocardiolipin (1-18:0, 2-16:1, 4-18:1) + phosphatidylcholine (1-18:1, 2-16:1) ⇌ cardiolipin (1-18:0, 2-16:1, 3-16:1, 4-18:1) + 1-acylglycerophosphocholine (18:1)  (mitochondrial membrane)
   Genes: TAZ1

303. CL (1-18:0, 2-16:1, 3-16:1, 4-18:1) phospholipase (1-position), mitochondrial membrane (r_2595), EC 3.5.1.-
   H2O + cardiolipin (1-18:0, 2-16:1, 3-16:1, 4-18:1) → H+ + monolysocardiolipin (2-16:1, 3-16:1, 4-18:1) + stearate  (mitochondrial membrane)
   Genes: CLD1

304. MLCL (1-18:0, 2-16:1, 4-18:1):PC (1-16:0, 2-16:1) acyltransferase, mitochondrial membrane (r_2756), EC 2.3.1.23
   monolysocardiolipin (1-18:0, 2-16:1, 4-18:1) + phosphatidylcholine (1-16:0, 2-16:1) ⇌ cardiolipin (1-18:0, 2-16:1, 3-16:1, 4-18:1) + 1-acylglycerophosphocholine (16:0)  (mitochondrial membrane)
   Genes: TAZ1

305. MLCL (1-18:0, 2-16:1, 4-18:1):PC (1-16:1, 2-16:1) acyltransferase, mitochondrial membrane (r_2757), EC 2.3.1.23
   monolysocardiolipin (1-18:0, 2-16:1, 4-18:1) + phosphatidylcholine (1-16:1, 2-16:1) ⇌ cardiolipin (1-18:0, 2-16:1, 3-16:1, 4-18:1) + 1-acylglycerophosphocholine (16:1)  (mitochondrial membrane)
   Genes: TAZ1

306. MLCL (1-18:0, 2-16:1, 4-18:1):PC (1-18:0, 2-16:1) acyltransferase, mitochondrial membrane (r_2758), EC 2.3.1.23
   monolysocardiolipin (1-18:0, 2-16:1, 4-18:1) + phosphatidylcholine (1-18:0, 2-16:1) ⇌ cardiolipin (1-18:0, 2-16:1, 3-16:1, 4-18:1) + 1-acylglycerophosphocholine (18:0)  (mitochondrial membrane)
   Genes: TAZ1

307. MLCL (1-18:0, 2-16:1, 4-18:1):PC (1-18:0, 2-18:1) acyltransferase, mitochondrial membrane (r_2762), EC 2.3.1.23
   monolysocardiolipin (1-18:0, 2-16:1, 4-18:1) + phosphatidylcholine (1-18:0, 2-18:1) ⇌ 1-acylglycerophosphocholine (18:0) + cardiolipin (1-18:0, 2-16:1, 3-18:1, 4-18:1)  (mitochondrial membrane)
   Genes: TAZ1

308. MLCL (1-18:1, 2-16:1, 4-18:1):PC (1-18:0, 2-18:1) acyltransferase, mitochondrial membrane (r_2778), EC 2.3.1.23
   monolysocardiolipin (1-18:1, 2-16:1, 4-18:1) + phosphatidylcholine (1-18:0, 2-18:1) ⇌ 1-acylglycerophosphocholine (18:0) + cardiolipin (1-18:1, 2-16:1, 3-18:1, 4-18:1)  (mitochondrial membrane)
   Genes: TAZ1

309. MLCL (1-16:0, 2-18:1, 4-16:1):PC (1-18:0, 2-16:1) acyltransferase, mitochondrial membrane (r_2782), EC 2.3.1.23
   monolysocardiolipin (1-16:0, 2-18:1, 4-16:1) + phosphatidylcholine (1-18:0, 2-16:1) ⇌ cardiolipin (1-16:0, 2-18:1, 3-16:1, 4-16:1) + 1-acylglycerophosphocholine (18:0)  (mitochondrial membrane)
   Genes: TAZ1

310. CL (1-16:0, 2-18:1, 3-16:1, 4-16:1) phospholipase (1-position), mitochondrial membrane (r_2597), EC 3.5.1.-
   H2O + cardiolipin (1-16:0, 2-18:1, 3-16:1, 4-16:1) → H+ + palmitate + monolysocardiolipin (2-18:1, 3-16:1, 4-16:1)  (mitochondrial membrane)
   Genes: CLD1

311. MLCL (2-18:1, 3-16:1, 4-16:1):PC (1-16:0, 2-18:1) acyltransferase, mitochondrial membrane (r_2680), EC 2.3.1.23
   monolysocardiolipin (2-18:1, 3-16:1, 4-16:1) + phosphatidylcholine (1-16:0, 2-18:1) ⇌ 1-acylglycerophosphocholine (16:0) + cardiolipin (1-18:1, 2-18:1, 3-16:1, 4-16:1)  (mitochondrial membrane)
   Genes: TAZ1

312. MLCL (2-18:1, 3-16:0, 4-16:1):PC (1-16:0, 2-18:1) acyltransferase, mitochondrial membrane (r_2672), EC 2.3.1.23
   monolysocardiolipin (2-18:1, 3-16:0, 4-16:1) + phosphatidylcholine (1-16:0, 2-18:1) ⇌ 1-acylglycerophosphocholine (16:0) + cardiolipin (1-18:1, 2-18:1, 3-16:0, 4-16:1)  (mitochondrial membrane)
   Genes: TAZ1

313. MLCL (2-18:1, 3-18:0, 4-16:1):PC (1-16:0, 2-18:1) acyltransferase, mitochondrial membrane (r_2688), EC 2.3.1.23
   monolysocardiolipin (2-18:1, 3-18:0, 4-16:1) + phosphatidylcholine (1-16:0, 2-18:1) ⇌ 1-acylglycerophosphocholine (16:0) + cardiolipin (1-18:1, 2-18:1, 3-18:0, 4-16:1)  (mitochondrial membrane)
   Genes: TAZ1

314. MLCL (2-18:1, 3-18:1, 4-16:1):PC (1-16:0, 2-18:1) acyltransferase, mitochondrial membrane (r_2696), EC 2.3.1.23
   monolysocardiolipin (2-18:1, 3-18:1, 4-16:1) + phosphatidylcholine (1-16:0, 2-18:1) ⇌ 1-acylglycerophosphocholine (16:0) + cardiolipin (1-18:1, 2-18:1, 3-18:1, 4-16:1)  (mitochondrial membrane)
   Genes: TAZ1

315. MLCL (2-18:1, 3-16:0, 4-18:1):PC (1-16:0, 2-18:1) acyltransferase, mitochondrial membrane (r_2704), EC 2.3.1.23
   monolysocardiolipin (2-18:1, 3-16:0, 4-18:1) + phosphatidylcholine (1-16:0, 2-18:1) ⇌ 1-acylglycerophosphocholine (16:0) + cardiolipin (1-18:1, 2-18:1, 3-16:0, 4-18:1)  (mitochondrial membrane)
   Genes: TAZ1

316. MLCL (2-18:1, 3-16:1, 4-18:1):PC (1-16:0, 2-18:1) acyltransferase, mitochondrial membrane (r_2712), EC 2.3.1.23
   monolysocardiolipin (2-18:1, 3-16:1, 4-18:1) + phosphatidylcholine (1-16:0, 2-18:1) ⇌ 1-acylglycerophosphocholine (16:0) + cardiolipin (1-18:1, 2-18:1, 3-16:1, 4-18:1)  (mitochondrial membrane)
   Genes: TAZ1

317. MLCL (1-16:0, 2-16:1, 4-18:1):PC (1-16:0, 2-18:1) acyltransferase, mitochondrial membrane (r_2728), EC 2.3.1.23
   monolysocardiolipin (1-16:0, 2-16:1, 4-18:1) + phosphatidylcholine (1-16:0, 2-18:1) ⇌ 1-acylglycerophosphocholine (16:0) + cardiolipin (1-16:0, 2-16:1, 3-18:1, 4-18:1)  (mitochondrial membrane)
   Genes: TAZ1

318. MLCL (1-16:1, 2-16:1, 4-18:1):PC (1-16:0, 2-18:1) acyltransferase, mitochondrial membrane (r_2744), EC 2.3.1.23
   monolysocardiolipin (1-16:1, 2-16:1, 4-18:1) + phosphatidylcholine (1-16:0, 2-18:1) ⇌ 1-acylglycerophosphocholine (16:0) + cardiolipin (1-16:1, 2-16:1, 3-18:1, 4-18:1)  (mitochondrial membrane)
   Genes: TAZ1

319. MLCL (1-18:0, 2-16:1, 4-18:1):PC (1-16:0, 2-18:1) acyltransferase, mitochondrial membrane (r_2760), EC 2.3.1.23
   monolysocardiolipin (1-18:0, 2-16:1, 4-18:1) + phosphatidylcholine (1-16:0, 2-18:1) ⇌ 1-acylglycerophosphocholine (16:0) + cardiolipin (1-18:0, 2-16:1, 3-18:1, 4-18:1)  (mitochondrial membrane)
   Genes: TAZ1

320. MLCL (1-18:1, 2-16:1, 4-18:1):PC (1-16:0, 2-18:1) acyltransferase, mitochondrial membrane (r_2776), EC 2.3.1.23
   monolysocardiolipin (1-18:1, 2-16:1, 4-18:1) + phosphatidylcholine (1-16:0, 2-18:1) ⇌ 1-acylglycerophosphocholine (16:0) + cardiolipin (1-18:1, 2-16:1, 3-18:1, 4-18:1)  (mitochondrial membrane)
   Genes: TAZ1

321. MLCL (1-16:0, 2-18:1, 4-16:1):PC (1-16:0, 2-16:1) acyltransferase, mitochondrial membrane (r_2780), EC 2.3.1.23
   monolysocardiolipin (1-16:0, 2-18:1, 4-16:1) + phosphatidylcholine (1-16:0, 2-16:1) ⇌ cardiolipin (1-16:0, 2-18:1, 3-16:1, 4-16:1) + 1-acylglycerophosphocholine (16:0)  (mitochondrial membrane)
   Genes: TAZ1

322. MLCL (1-16:0, 2-18:1, 4-16:1):PC (1-16:1, 2-16:1) acyltransferase, mitochondrial membrane (r_2781), EC 2.3.1.23
   monolysocardiolipin (1-16:0, 2-18:1, 4-16:1) + phosphatidylcholine (1-16:1, 2-16:1) ⇌ cardiolipin (1-16:0, 2-18:1, 3-16:1, 4-16:1) + 1-acylglycerophosphocholine (16:1)  (mitochondrial membrane)
   Genes: TAZ1